SRR22360832_bin.9 (ParkinsonLab/Chicken_microbiome): Calvin-Benson-Bassham cycle
Organism: an organism or community that the file does not name
15 reactions and 4 genes.
The model file names no subsystems; reactions are grouped by the subsystem or pathway that their identifiers have in BiGG, VMH, KEGG or MetaCyc, so a group may be only a fragment of its pathway.

reaction | equation | compartment | EC | gene rule | PMID
D-fructose-1,6-bisphosphate D-glyceraldehyde-3-phosphate-lyase (glycerone-phosphate-forming) | D-fructose-1,6-bisphosphate <=> Glycerone-phosphate + Glyceraldehyde3-phosphate | cytosol | 4.1.2.13, 4.1.2.7 | k141_225041_124_966 | -
Sedoheptulose 1,7-bisphosphate D-glyceraldehyde-3-phosphate-lyase | Sedoheptulose 1,7-bisphosphate <=> Glycerone-phosphate + D-Erythrose4-phosphate | cytosol | 4.1.2.13, 4.1.2.7 | k141_225041_124_966 | -
D-Fructose 1-phosphate D-glyceraldehyde-3-phosphate-lyase | D-fructose-1-phosphate <=> Glycerone-phosphate + D-Glyceraldehyde | cytosol | 4.1.2.13, 4.1.2.7 | k141_225041_124_966 | -
beta-D-fructose-1,6-bisphosphate D-glyceraldehyde-3-phosphate-lyase (glycerone-phosphate-forming) | 1,6-di-O-phosphonato-beta-D-fructofuranose <=> Glycerone-phosphate + Glyceraldehyde3-phosphate | cytosol | 4.1.2.13, 4.1.2.7 | k141_225041_124_966 | -
D-Fructose 6-phosphate:D-glyceraldehyde-3-phosphate glycolaldehyde transferase | D-fructose-6-phosphate + Glyceraldehyde3-phosphate <=> D-Xylulose5-phosphate + D-Erythrose4-phosphate | cytosol | 2.2.1.1 | k141_4579_3137_1197 | -
Sedoheptulose-7-phosphate:D-glyceraldehyde-3-phosphate glycolaldehyde transferase | Glyceraldehyde3-phosphate + Sedoheptulose7-phosphate <=> ribose-5-phosphate + D-Xylulose5-phosphate | cytosol | 2.2.1.1 | k141_4579_3137_1197 | -
sedoheptulose-7-phosphate:D-glyceraldehyde-3-phosphate glycolaldehydetransferase | ribose-5-phosphate + Aminofructose 6-phosphate <=> Sedoheptulose7-phosphate + Iminoerythrose 4-phosphate | cytosol | 2.2.1.1 | k141_4579_3137_1197 | -
D-Sedoheptulose-7-phosphate:thiamin diphosphate glycolaldehydetransferase | Sedoheptulose7-phosphate + TPP <=> ribose-5-phosphate + 2-(1,2-Dihydroxyethyl)-TPP | cytosol | 2.2.1.1 | k141_4579_3137_1197 | -
D-xylulose-5-phosphate:thiamin diphosphate glycolaldehydetransferase | D-Xylulose5-phosphate + TPP <=> Glyceraldehyde3-phosphate + 2-(1,2-Dihydroxyethyl)-TPP | cytosol | 2.2.1.1 | k141_4579_3137_1197 | -
Sedoheptulose-7-phosphate:D-glyceraldehyde-3-phosphate glycolaldehyde transferase | Glyceraldehyde3-phosphate + Sedoheptulose7-phosphate <=> D-Xylulose5-phosphate + alpha-D-Ribose 5-phosphate | cytosol | 2.2.1.1 | k141_4579_3137_1197 | -
beta-D-Fructose 6-phosphate:D-glyceraldehyde-3-phosphate glycolaldehyde transferase | Glyceraldehyde3-phosphate + 6-O-phosphonato-beta-D-fructofuranose <=> D-Xylulose5-phosphate + D-Erythrose4-phosphate | cytosol | 2.2.1.1 | k141_4579_3137_1197 | -
sedoheptulose-7-phosphate:D-glyceraldehyde-3-phosphate glycolaldehydetransferase | Aminofructose 6-phosphate + alpha-D-Ribose 5-phosphate <=> Sedoheptulose7-phosphate + Iminoerythrose 4-phosphate | cytosol | 2.2.1.1 | k141_4579_3137_1197 | -
D-Sedoheptulose-7-phosphate:thiamin diphosphate glycolaldehydetransferase | Sedoheptulose7-phosphate + TPP <=> 2-(1,2-Dihydroxyethyl)-TPP + alpha-D-Ribose 5-phosphate | cytosol | 2.2.1.1 | k141_4579_3137_1197 | -
ATP:3-phospho-D-glycerate 1-phosphotransferase | ATP + 3-Phosphoglycerate <=> ADP + 1,3-Bisphospho-D-glycerate | cytosol | 2.7.2.3 | k141_186197_19735_20913 | -
D-Glyceraldehyde-3-phosphate:NADP+ oxidoreductase(phosphorylating) | H+ + NADPH + 1,3-Bisphospho-D-glycerate => Phosphate + NADP + Glyceraldehyde3-phosphate | cytosol | 1.2.1.13 | k141_186197_18249_19256 | -

Genes: k141_186197_18249_19256, k141_4579_3137_1197, k141_225041_124_966, k141_186197_19735_20913